One subsystem of 1261067.4 (emmamglass/Gardnerella_Pangenome), a genome-scale metabolic model of Gardnerella vaginalis JCP8151A: 10 reactions and 11 genes.
The model file names no subsystems; reactions are grouped by the subsystem or pathway that their identifiers have in BiGG, VMH, KEGG or MetaCyc, so a group may be only a fragment of its pathway.
The model names genes by KEGG entries, such as rsq:Rsph17025_3177. These are probably homologs, not this organism's own genes.

reaction | equation | compartment | EC | gene rule | PMID
R09800 | Ectoine + H2O <=> (2S)-2-acetamido-4-aminobutanoate | cytosol | 3.5.4.44 | rsq:Rsph17025_3177 | -
Creatine amidinohydrolase | Creatine + H2O => Urea + Sarcosine | cytosol | 3.5.3.3 | bph:Bphy_6284 | -
ATP:L-homoserine O-phosphotransferase | L-Homoserine + ATP => ADP + H+ + O-Phospho-L-homoserine | cytosol | 2.7.1.39 | gvg:HMPREF0421_20316 or gvh:HMPREF9231_1047 | -
O-Phospho-L-homoserine phospho-lyase (adding water) | O-Phospho-L-homoserine + H2O => Phosphate + L-Threonine | cytosol | 4.2.3.1, 4.2.99.2 | gvh:HMPREF9231_0704 | -
Aspartate Kinase | ATP + L-Aspartate <=> 4-Phospho-L-aspartate + ADP | cytosol | 2.7.2.4 | gvg:HMPREF0421_20042 or blo:BL0493 | -
Aspartate-Semialdehyde Dehydrogenase | NADPH + H+ + 4-Phospho-L-aspartate <=> L-Aspartate4-semialdehyde + NADP + Phosphate | cytosol | 1.2.1.11 | kci:CKCE_0405 | -
Homoserine Dehydrogenase | NAD + L-Homoserine <=> NADH + H+ + L-Aspartate4-semialdehyde | cytosol | 1.1.1.3 | gvh:HMPREF9231_1241 | -
Homoserine Dehydrogenase | NADP + L-Homoserine <=> NADPH + H+ + L-Aspartate4-semialdehyde | cytosol | 1.1.1.3 | gvh:HMPREF9231_1241 | -
L-O-Phosphoserine phosphohydrolase | phosphoserine + H2O => Phosphate + L-Serine | cytosol | 3.1.3.3 | gvg:HMPREF0421_20795 | -
L-Serine Ammonia-Lyase | L-Serine => NH3 + Pyruvate | cytosol | 4.2.1.13, 4.3.1.17, 4.3.1.19 | gvg:HMPREF0421_20456 | -

Genes: gvg:HMPREF0421_20456, rsq:Rsph17025_3177, bph:Bphy_6284, gvh:HMPREF9231_0704, gvg:HMPREF0421_20316, gvh:HMPREF9231_1047, gvg:HMPREF0421_20042, blo:BL0493, kci:CKCE_0405, gvh:HMPREF9231_1241, gvg:HMPREF0421_20795

Subsystem: Glycine, serine and threonine metabolism